AGORA 1.03 Enterococcus cecorum DSM 20682 = ATCC 43198: Ubiquinone and other terpenoid-quinone biosynthesis
Organism: Enterococcus cecorum DSM 20682 = ATCC 43198
7 reactions and 6 genes.

1. S-adenosylmethione:2-demthylmenaquinone methyltransferase (menaquinone 8)
   2-Demethylmenaquinone 8 + S-Adenosyl-L-methionine <=> S-Adenosyl-L-homocysteine + H+ + Menaquinone 8  (cytosol)
   Genes: unknown gene

2. 1,4-dihydroxy-2-naphthoyl-CoA synthase
   H+ + O-Succinylbenzoyl-CoA => 1,4-Dihydroxy-2-naphthoyl-CoA + H2O  (cytosol)
   Genes: 1121864.3.peg.1105

3. isochorismate synthase, EC 5.4.4.2
   chorismate <=> Isochorismate  (cytosol)
   Genes: 1121864.3.peg.1103

4. 2-succinyl-5-enolpyruvyl-6-hydroxy-3-cyclohexene-1-carboxylic-acid synthase
   2-Oxoglutarate + H+ + Isochorismate => 2-Succinyl-5-enolpyruvyl-6-hydroxy-3-cyclohexene-1-carboxylate + CO2  (cytosol)
   Genes: 1121864.3.peg.1102

5. 2-succinyl-6-hydroxy-2,4-cyclohexadiene-1-carboxylate synthase, EC 4.2.99.20
   2-Succinyl-5-enolpyruvyl-6-hydroxy-3-cyclohexene-1-carboxylate => 2-Succinyl-6-hydroxy-2,4-cyclohexadiene-1-carboxylate + pyruvate  (cytosol)
   Genes: 1121864.3.peg.1101

6. O-succinylbenzoate-CoA synthase, EC 4.2.1.113
   2-Succinyl-6-hydroxy-2,4-cyclohexadiene-1-carboxylate => H2O + o-Succinylbenzoate  (cytosol)
   Genes: 1121864.3.peg.1100

7. naphthoate synthase, EC 4.1.3.36
   O-Succinylbenzoyl-CoA => CoA + 1,4-Dihydroxy-2-naphthoate  (cytosol)
   Genes: g.29600.CDS.340

Genes: 1121864.3.peg.1105, 1121864.3.peg.1103, g.29600.CDS.340, 1121864.3.peg.1102, 1121864.3.peg.1101, 1121864.3.peg.1100